One subsystem of Path2Models BMID000000140517, a genome-scale metabolic model of Polynucleobacter necessarius subsp. necessarius (strain STIR1): 5 reactions and 6 genes.
The model assigns no subsystems; reactions are grouped by the KEGG pathway of their KEGG reaction, so a group may be only a fragment of its pathway. Arrows are two-way because the pipeline did not curate directions.

1. (S)-3-Hydroxybutanoyl-CoA hydro-lyase, EC 4.2.1.-, 4.2.1.116, 4.2.1.17, 4.2.1.55
   H2O + crotonoyl-CoA(4-) <-> (S)-3-hydroxybutanoyl-CoA(4-)  (intracellular)
   Genes: Pnec_0166

2. (S)-3-Hydroxybutanoyl-CoA:NAD+ oxidoreductase, EC 1.1.1.157, 1.1.1.211, 1.1.1.35
   H(+) + NADH(2-) + acetoacetyl-CoA(4-) <-> (S)-3-hydroxybutanoyl-CoA(4-) + NAD(+)  (intracellular)
   Genes: Pnec_0963 or Pnec_1070

3. 2-oxoadipate dehydrogenase complex, EC 1.2.1.52, 1.2.4.2, 1.8.1.4, 2.3.1.61
   CoA + 2-oxoadipate(2-) + NAD(+) <-> NADH(2-) + CO(2) + glutaryl-CoA(5-)  (intracellular)
   Genes: Pnec_0998

4. Glutaryl-CoA:(acceptor) 2,3-oxidoreductase (decarboxylating), EC 1.3.8.6, 1.3.99.7
   CO(2) + crotonoyl-CoA(4-) + a reduced electron-transfer flavoprotein <-> Electron-transferring flavoprotein + glutaryl-CoA(5-)  (intracellular)
   Genes: Pnec_1021

5. Acetyl-CoA:acetyl-CoA C-acetyltransferase, EC 2.3.1.16, 2.3.1.9
   CoA + acetoacetyl-CoA(4-) <-> 2 acetyl-CoA(4-)  (intracellular)
   Genes: Pnec_0914

Subsystem: Tryptophan metabolism